Cardiolipin Biosynthesis CL(i-12:0/i-24:0/a-25:0/i-21:0)[rac] (SMP0495118, PW519851)

Organism: Homo sapiens
Category: Metabolite Pathway / Metabolic

Reactions among these elements:
1. Dihydroxyacetone phosphate + NADH => Glycerol 3-phosphate + NAD; catalysed by Glycerol-3-phosphate dehydrogenase [NAD(+)], cytoplasmic (GPD1)
2. Isododecanoyl-CoA + Glycerol 3-phosphate => Coenzyme A + LysoPA(i-12:0/0:0); catalysed by Glycerol-3-phosphate acyltransferase (GPAM)
3. LysoPA(i-12:0/0:0) + Isotetracosanoyl-CoA => PA(i-12:0/i-24:0) + Coenzyme A; catalysed by 1-Acyl-sn-glycerol-3-phosphate acyltransferase epsilon (AGPAT5)
4. Cytidine triphosphate + PA(i-12:0/i-24:0) => Pyrophosphate + CDP-DG(i-12:0/i-24:0); catalysed by Phosphatidate cytidylyltransferase 2 (CDS2)
5. CDP-DG(i-12:0/i-24:0) + Glycerol 3-phosphate => PGP(i-12:0/i-24:0) + Cytidine monophosphate; catalysed by CDP-diacylglycerol--glycerol-3-phosphate 3-phosphatidyltransferase, mitochondrial (PGS1)

Proteins:
Glycerol-3-phosphate dehydrogenase [NAD(+)], cytoplasmic (GPD1, P21695); 1-Acyl-sn-glycerol-3-phosphate acyltransferase epsilon (AGPAT5, Q9NUQ2); Phosphatidate cytidylyltransferase 2 (CDS2, O95674); CDP-diacylglycerol--glycerol-3-phosphate 3-phosphatidyltransferase, mitochondrial (PGS1, Q32NB8); Phosphatidylglycerophosphatase and protein-tyrosine phosphatase 1 (PTPMT1, Q8WUK0); Cardiolipin synthase (CRLS1, Q9UJA2); Glycerol-3-phosphate acyltransferase

Genes in the diagram:
GPAM

Metabolites:
CDP-DG(a-25:0/i-21:0); CDP-DG(i-12:0/i-24:0); Coenzyme A; Cytidine monophosphate; Cytidine triphosphate; Dihydroxyacetone phosphate; Glycerol 3-phosphate; Hydrogen Ion; Isododecanoyl-CoA; Isotetracosanoyl-CoA; LysoPA(i-12:0/0:0); NAD; NADH; PA(i-12:0/i-24:0); PG(16:0/16:0); PGP(i-12:0/i-24:0); Phosphate; Pyrophosphate; Water

Description:
Cardiolipin (CL) is an important component of the inner mitochondrial membrane where it constitutes about 20% of the total lipid composition. It is essential for the optimal function of numerous enzymes that are involved in mitochondrial energy metabolism (Wikipedia). Cardiolipin biosynthesis occurs mainly in the mitochondria, but there also exists an alternative synthesis route for CDP-diacylglycerol that takes place in the endoplasmic reticulum. This second route may supplement this pathway. All membrane-localized enzymes are coloured dark green in the image. First, dihydroxyacetone phosphate (or glycerone phosphate) from glycolysis is used by the cytosolic enzyme glycerol-3-phosphate dehydrogenase [NAD(+)] to synthesize sn-glycerol 3-phosphate. Second, the mitochondrial outer membrane enzyme glycerol-3-phosphate acyltransferase esterifies an acyl-group to the sn-1 position of sn-glycerol 3-phosphate to form 1-acyl-sn-glycerol 3-phosphate (lysophosphatidic acid or LPA). Third, the enzyme 1-acyl-sn-glycerol-3-phosphate acyltransferase converts LPA into phosphatidic acid (PA or 1,2-diacyl-sn-glycerol 3-phosphate) by esterifying an acyl-group to the sn-2 position of the glycerol backbone. PA is then transferred to the inner mitochondrial membrane to continue cardiolipin synthesis. Fourth, magnesium-dependent phosphatidate cytidylyltransferase catalyzes the conversion of PA into CDP-diacylglycerol. Fifth, CDP-diacylglycerol--glycerol-3-phosphate 3-phosphatidyltransferase synthesizes phosphatidylglycerophosphate (PGP). Sixth, phosphatidylglycerophosphatase and protein-tyrosine phosphatase dephosphorylates PGP to form phosphatidylglycerol (PG). Last, cardiolipin synthase catalyzes the synthesis of cardiolipin by transferring a phosphatidyl group from a second CDP-diacylglycerol to PG. It requires a divalent metal cation cofactor.

References:
PMID 16678169, PMID 21173190, PMID 22409430, PMID 18238778, PMID 24549054, PMID 7772607, PMID 14702039, PMID 17974005